Cardiolipin Biosynthesis CL(i-13:0/14:0/a-17:0/i-17:0) (SMP0310618)

Organism: Mus musculus
Category: Metabolite Pathway / Metabolic

Summary:
Cardiolipin (CL) is an important component of the inner mitochondrial membrane where it constitutes about 20% of the total lipid composition. It is essential for the optimal function of numerous enzymes that are involved in mitochondrial energy metabolism (Wikipedia). Cardiolipin biosynthesis occurs mainly in the mitochondria, but there also exists an alternative synthesis route for CDP-diacylglycerol that takes place in the endoplasmic reticulum. This second route may supplement this pathway. All membrane-localized enzymes are coloured dark green in the image. First, dihydroxyacetone phosphate (or glycerone phosphate) from glycolysis is used by the cytosolic enzyme glycerol-3-phosphate dehydrogenase [NAD(+)] to synthesize sn-glycerol 3-phosphate. Second, the mitochondrial outer membrane enzyme glycerol-3-phosphate acyltransferase esterifies an acyl-group to the sn-1 position of sn-glycerol 3-phosphate to form 1-acyl-sn-glycerol 3-phosphate (lysophosphatidic acid or LPA). Third, the enzyme 1-acyl-sn-glycerol-3-phosphate acyltransferase converts LPA into phosphatidic acid (PA or 1,2-diacyl-sn-glycerol 3-phosphate) by esterifying an acyl-group to the sn-2 position of the glycerol backbone. PA is then transferred to the inner mitochondrial membrane to continue cardiolipin synthesis. Fourth, magnesium-dependent phosphatidate cytidylyltransferase catalyzes the conversion of PA into CDP-diacylglycerol. Fifth, CDP-diacylglycerol--glycerol-3-phosphate 3-phosphatidyltransferase synthesizes phosphatidylglycerophosphate (PGP). Sixth, phosphatidylglycerophosphatase and protein-tyrosine phosphatase dephosphorylates PGP to form phosphatidylglycerol (PG). Last, cardiolipin synthase catalyzes the synthesis of cardiolipin by transferring a phosphatidyl group from a second CDP-diacylglycerol to PG. It requires a divalent metal cation cofactor.

References:
PMID 3027100, PMID 3755721, PMID 3015943, PMID 1721057, PMID 16682971, PMID 16141072